5. Amino acid metabolism in an organism or community that the file does not name (part 5 of 11)
Subsystem of Model Exported from COBRA Toolbox (lzh0321/dMORP-different-pH), a genome-scale metabolic model of an organism or community that the file does not name. It holds 1529 reactions and 554 genes.

531. 3-HYDROXYBUTYRYL-COA-DEHYDROGENASE-RXN
   Acetoacetyl-CoA [cytoplasm] + H+ [cytoplasm] + NADPH [cytoplasm] + 0.729549 prot-A0A8B4BV79 [unknownCompartment3] → (S)-3-Hydroxybutanoyl-CoA [cytoplasm] + NADP [cytoplasm]
   Genes: SAMN02745208_01977

532. (S)-3-Hydroxybutanoyl-CoA:NADP+ oxidoreductase (reversible)
   Acetoacetyl-CoA [cytoplasm] + H+ [cytoplasm] + NADPH [cytoplasm] + 0.142493 prot-A0A8B4BW45 [unknownCompartment3] → 3-Hydroxybutanoyl-CoA [cytoplasm] + NADP [cytoplasm]
   Genes: SAMN02745208_02428

533. (S)-3-Hydroxybutanoyl-CoA:NADP+ oxidoreductase
   3-Hydroxybutanoyl-CoA [cytoplasm] + NADP [cytoplasm] + 0.320645 prot-A0A8B4BW45 [unknownCompartment3] → Acetoacetyl-CoA [cytoplasm] + H+ [cytoplasm] + NADPH [cytoplasm]
   Genes: SAMN02745208_02428

534. Acetyl-CoA:L-2,3,4,5-tetrahydrodipicolinate N2-acetyltransferase
   Acetyl-CoA [cytoplasm] + H2O [cytoplasm] + tetrahydrodipicolinate [cytoplasm] + 0.0225487 prot-A0A8B4BRE0 [unknownCompartment3] → CoA [cytoplasm] + L-2-Acetamido-6-oxopimelate [cytoplasm]
   Genes: SAMN02745208_00434

535. Acetyl-CoA:L-2,3,4,5-tetrahydrodipicolinate N2-acetyltransferase (reversible)
   CoA [cytoplasm] + L-2-Acetamido-6-oxopimelate [cytoplasm] + 0.0172202 prot-A0A8B4BRE0 [unknownCompartment3] → Acetyl-CoA [cytoplasm] + H2O [cytoplasm] + tetrahydrodipicolinate [cytoplasm]
   Genes: SAMN02745208_00434

536. maltose O-acetyltransferase
   Acetyl-CoA [cytoplasm] + Maltose [cytoplasm] + 3.76819 prot-A0A8B4BV00 [unknownCompartment3] → Acetyl-maltose [cytoplasm] + CoA [cytoplasm]
   Genes: SAMN02745208_01954

537. homoserine O-acetyltransferase
   Acetyl-CoA [cytoplasm] + L-Homoserine [cytoplasm] + 0.0802983 prot-A0A8B4BVW6 [unknownCompartment3] → CoA [cytoplasm] + O-Acetyl-L-homoserine [cytoplasm]
   Genes: SAMN02745208_01499

538. homoserine O-acetyltransferase (reversible)
   CoA [cytoplasm] + O-Acetyl-L-homoserine [cytoplasm] + 0.316013 prot-A0A8B4BVW6 [unknownCompartment3] → Acetyl-CoA [cytoplasm] + L-Homoserine [cytoplasm]
   Genes: SAMN02745208_01499

539. carboxybiotin-carboxyl-carrier-protein:acetyl-CoA carboxytransferase
   Acetyl-CoA [cytoplasm] + Carboxybiotin-carboxyl-carrier-protein [cytoplasm] + H+ [cytoplasm] + 0.238924 prot-A0A8B4BQA5 [unknownCompartment3] + 0.213325 prot-A0A8B4BT01 [unknownCompartment3] → Biotin-carboxyl-carrier-protein [cytoplasm] + Malonyl-CoA [cytoplasm]
   Genes: SAMN02745208_00149 and SAMN02745208_00150

540. biotin carboxylase
   ATP [cytoplasm] + Biotin-carboxyl-carrier-protein [cytoplasm] + H2CO3 [cytoplasm] + 11.1714 prot-A0A8B4BWZ9 [unknownCompartment3] → ADP [cytoplasm] + Carboxybiotin-carboxyl-carrier-protein [cytoplasm] + H+ [cytoplasm] + Phosphate [cytoplasm]
   Genes: SAMN02745208_01529

541. 3-methylcrotonyl-CoA:acetyl-CoA C-acyltransferase (reversible)
   3-Methylcrotonyl-CoA [cytoplasm] + Acetyl-CoA [cytoplasm] + 8.09722 prot-A0A8B4BX50 [unknownCompartment3] → 5-Methyl-3-oxo-4-hexenoyl-CoA [cytoplasm] + CoA [cytoplasm]
   Genes: SAMN02745208_01581

542. 3-hydroxy-5-methylhex-4-enoyl-CoA:NAD+ oxidoreductase (reversible)
   5-Methyl-3-oxo-4-hexenoyl-CoA [cytoplasm] + H+ [cytoplasm] + NADH [cytoplasm] + 0.0173377 prot-A0A8B4BW45 [unknownCompartment3] → 3-Hydroxy-5-methylhex-4-enoyl-CoA [cytoplasm] + NAD [cytoplasm]
   Genes: SAMN02745208_02428

543. 3-hydroxy-5-methylhex-4-enoyl-CoA:NAD+ oxidoreductase
   3-Hydroxy-5-methylhex-4-enoyl-CoA [cytoplasm] + NAD [cytoplasm] + 0.000194335 prot-A0A8B4BW45 [unknownCompartment3] → 5-Methyl-3-oxo-4-hexenoyl-CoA [cytoplasm] + H+ [cytoplasm] + NADH [cytoplasm]
   Genes: SAMN02745208_02428

544. 3-hydroxy-5-methylhex-4-enoyl-CoA:NAD+ oxidoreductase (reversible)
   5-Methyl-3-oxo-4-hexenoyl-CoA [cytoplasm] + H+ [cytoplasm] + NADH [cytoplasm] + 0.0475272 prot-A0A8B4BV79 [unknownCompartment3] → 3-Hydroxy-5-methylhex-4-enoyl-CoA [cytoplasm] + NAD [cytoplasm]
   Genes: SAMN02745208_01977

545. 3-hydroxy-5-methylhex-4-enoyl-CoA:NAD+ oxidoreductase
   3-Hydroxy-5-methylhex-4-enoyl-CoA [cytoplasm] + NAD [cytoplasm] + 0.000532723 prot-A0A8B4BV79 [unknownCompartment3] → 5-Methyl-3-oxo-4-hexenoyl-CoA [cytoplasm] + H+ [cytoplasm] + NADH [cytoplasm]
   Genes: SAMN02745208_01977

546. 3-methylcrotonyl-CoA:acetyl-CoA C-acyltransferase
   5-Methyl-3-oxo-4-hexenoyl-CoA [cytoplasm] + CoA [cytoplasm] + 0.765953 prot-A0A8B4BX50 [unknownCompartment3] → 3-Methylcrotonyl-CoA [cytoplasm] + Acetyl-CoA [cytoplasm]
   Genes: SAMN02745208_01581

547. 3-Methylbutanoyl-CoA:(acceptor) 2,3-oxidoreductase
   3-Methylcrotonyl-CoA [cytoplasm] + FADH2 [cytoplasm] + 0.46115 prot-A0A8B4BSC7 [unknownCompartment3] → FAD [cytoplasm] + Isovaleryl-CoA [cytoplasm]
   Genes: SAMN02745208_00950

548. 3-hydroxyisovaleryl-CoA hydro-lyase
   3-Methylcrotonyl-CoA [cytoplasm] + ATP [cytoplasm] + H2CO3 [cytoplasm] + 0.00242471 prot-A0A8B4BWZ9 [unknownCompartment3] → 3-Methylglutaconyl-CoA [cytoplasm] + ADP [cytoplasm] + Phosphate [cytoplasm]
   Genes: SAMN02745208_01529

549. (S)-3-Hydroxy-3-methylglutaryl-CoA hydro-lyase (reversible)
   3-Methylglutaconyl-CoA [cytoplasm] + H2O [cytoplasm] + 0.155287 prot_standard [unknownCompartment3] → HMG-CoA [cytoplasm]

550. (S)-3-Hydroxy-3-methylglutaryl-CoA hydro-lyase
   HMG-CoA [cytoplasm] + 0.155287 prot_standard [unknownCompartment3] → 3-Methylglutaconyl-CoA [cytoplasm] + H2O [cytoplasm]

551. 3-hydroxyisovaleryl-CoA hydro-lyase (reversible)
   3-Methylglutaconyl-CoA [cytoplasm] + ADP [cytoplasm] + Phosphate [cytoplasm] + 0.00242471 prot-A0A8B4BWZ9 [unknownCompartment3] → 3-Methylcrotonyl-CoA [cytoplasm] + ATP [cytoplasm] + H2CO3 [cytoplasm]
   Genes: SAMN02745208_01529

552. 3-methylcrotonyl-CoA:acetyl-CoA C-acyltransferase (reversible)
   3-Methylcrotonyl-CoA [cytoplasm] + Acetyl-CoA [cytoplasm] + 8.17619 prot-A0A8B4BYB3 [unknownCompartment3] → 5-Methyl-3-oxo-4-hexenoyl-CoA [cytoplasm] + CoA [cytoplasm]
   Genes: SAMN02745208_01978

553. 3-methylcrotonyl-CoA:acetyl-CoA C-acyltransferase
   5-Methyl-3-oxo-4-hexenoyl-CoA [cytoplasm] + CoA [cytoplasm] + 0.773423 prot-A0A8B4BYB3 [unknownCompartment3] → 3-Methylcrotonyl-CoA [cytoplasm] + Acetyl-CoA [cytoplasm]
   Genes: SAMN02745208_01978

554. Carbonic acid hydro-lyase
   H2CO3 [cytoplasm] + 4.78829e-05 prot-A0A8B4BV40 [unknownCompartment3] → CO2 [cytoplasm] + H2O [cytoplasm]
   Genes: SAMN02745208_01925

555. Carbon-dioxide:L-glutamine amido-ligase (ADP-forming,
   2 ATP [cytoplasm] + H2CO3 [cytoplasm] + H2O [cytoplasm] + L-Glutamine [cytoplasm] + 0.00406892 prot-A0A8B4BSM1 [unknownCompartment3] + 0.0122528 prot-A0A8B4BT99 [unknownCompartment3] → 2 ADP [cytoplasm] + Carbamoylphosphate [cytoplasm] + L-Glutamate [cytoplasm] + Phosphate [cytoplasm]
   Genes: SAMN02745208_00253 and SAMN02745208_00254

556. L-Isoleucine:2-oxoglutarate aminotransferase (reversible)
   3MOP [cytoplasm] + L-Glutamate [cytoplasm] + 0.0103217 prot-A0A8B4BUZ6 [unknownCompartment3] → 2-Oxoglutarate [cytoplasm] + L-Isoleucine [cytoplasm]
   Genes: SAMN02745208_02032

557. L-Leucine:2-oxoglutarate aminotransferase
   2-Oxoglutarate [cytoplasm] + L-Leucine [cytoplasm] + 0.0123562 prot-A0A8B4BUZ6 [unknownCompartment3] → 4MOP [cytoplasm] + L-Glutamate [cytoplasm]
   Genes: SAMN02745208_02032

558. Acetyl-L,L-diaminopimelate aminotransferase (reversible)
   L-2-Acetamido-6-oxopimelate [cytoplasm] + L-Glutamate [cytoplasm] + 0.0448114 prot-A0A8B4BRH5 [unknownCompartment3] → 2-Oxoglutarate [cytoplasm] + N-acetyl-LL-2-6-diaminopimelate [cytoplasm]
   Genes: SAMN02745208_00446

559. L-Isoleucine:2-oxoglutarate aminotransferase
   2-Oxoglutarate [cytoplasm] + L-Isoleucine [cytoplasm] + 0.0103217 prot-A0A8B4BUZ6 [unknownCompartment3] → 3MOP [cytoplasm] + L-Glutamate [cytoplasm]
   Genes: SAMN02745208_02032

560. L-Isoleucine:NAD+ oxidoreductase(deaminating) (reversible)
   3MOP [cytoplasm] + H+ [cytoplasm] + NADH [cytoplasm] + NH3 [cytoplasm] + 0.03988 prot-A0A8B4BVY9 [unknownCompartment3] → H2O [cytoplasm] + L-Isoleucine [cytoplasm] + NAD [cytoplasm]
   Genes: SAMN02745208_01512

561. L-Isoleucine:NAD+ oxidoreductase(deaminating)
   H2O [cytoplasm] + L-Isoleucine [cytoplasm] + NAD [cytoplasm] + 0.03988 prot-A0A8B4BVY9 [unknownCompartment3] → 3MOP [cytoplasm] + H+ [cytoplasm] + NADH [cytoplasm] + NH3 [cytoplasm]
   Genes: SAMN02745208_01512

562. ATP:L-glutamate 5-phosphotransferase
   ATP [cytoplasm] + L-Glutamate [cytoplasm] + 4.84875 prot-A0A8B4BXX9 [unknownCompartment3] → ADP [cytoplasm] + L-Glutamyl-5-phosphate [cytoplasm]
   Genes: SAMN02745208_02260

563. L-Glutamate-5-semialdehyde:NADP+ 5-oxidoreductase (phosphorylationg)
   H+ [cytoplasm] + L-Glutamyl-5-phosphate [cytoplasm] + NADPH [cytoplasm] + 0.1645 prot-A0A8B4BWS1 [unknownCompartment3] → L-Glutamate5-semialdehyde [cytoplasm] + NADP [cytoplasm] + Phosphate [cytoplasm]
   Genes: SAMN02745208_02379

564. L-Glutamate 5-semialdehyde:NAD+ oxidoreductase
   H2O [cytoplasm] + L-Glutamate5-semialdehyde [cytoplasm] + NAD [cytoplasm] + 3.79997 prot-A0A8B4BPL1 [unknownCompartment3] → H+ [cytoplasm] + L-Glutamate [cytoplasm] + NADH [cytoplasm]
   Genes: SAMN02745208_00182

565. L-Ornithine:2-oxo-acid aminotransferase (reversible)
   L-Glutamate5-semialdehyde [cytoplasm] + L-Glutamate [cytoplasm] + 2.86932 prot-A0A8B4BY58 [unknownCompartment3] → 2-Oxoglutarate [cytoplasm] + Ornithine [cytoplasm]
   Genes: SAMN02745208_02372

566. Acetyl-L,L-diaminopimelate aminotransferase
   2-Oxoglutarate [cytoplasm] + N-acetyl-LL-2-6-diaminopimelate [cytoplasm] + 0.0665363 prot-A0A8B4BRH5 [unknownCompartment3] → L-2-Acetamido-6-oxopimelate [cytoplasm] + L-Glutamate [cytoplasm]
   Genes: SAMN02745208_00446

567. putrescine:2-oxoglutarate aminotransferase (reversible)
   4-Aminobutanal [cytoplasm] + L-Glutamate [cytoplasm] + 4.07387 prot-A0A8B4BPQ5 [unknownCompartment3] → 2-Oxoglutarate [cytoplasm] + Putrescine [cytoplasm]
   Genes: SAMN02745208_00255

568. L-Ornithine:2-oxo-acid aminotransferase
   2-Oxoglutarate [cytoplasm] + Ornithine [cytoplasm] + 370.512 prot-A0A8B4BY58 [unknownCompartment3] → L-Glutamate5-semialdehyde [cytoplasm] + L-Glutamate [cytoplasm]
   Genes: SAMN02745208_02372

569. R0453
   L-Glutamate5-semialdehyde [cytoplasm] + 0.155287 prot_standard [unknownCompartment3] → 1-Pyrroline-5-carboxylate [cytoplasm] + H2O [cytoplasm]

570. L-1-Pyrroline-5-carboxylate:NAD+ oxidoreductase
   1-Pyrroline-5-carboxylate [cytoplasm] + 2 H2O [cytoplasm] + NAD [cytoplasm] + 0.6335 prot-A0A8B4BPL1 [unknownCompartment3] → H+ [cytoplasm] + L-Glutamate [cytoplasm] + NADH [cytoplasm]
   Genes: SAMN02745208_00182

571. 4-Hydroxy-L-glutamate:2-oxoglutarate aminotransferase (reversible)
   4-Hydroxy-2-oxoglutarate [cytoplasm] + L-Glutamate [cytoplasm] + 0.0179979 prot-A0A8B4BZL2 [unknownCompartment3] → 2-Oxoglutarate [cytoplasm] + 4-Hydroxy-L-glutamate [cytoplasm]
   Genes: SAMN02745208_02424

572. putrescine:2-oxoglutarate aminotransferase
   2-Oxoglutarate [cytoplasm] + Putrescine [cytoplasm] + 7.05865 prot-A0A8B4BPQ5 [unknownCompartment3] → 4-Aminobutanal [cytoplasm] + L-Glutamate [cytoplasm]
   Genes: SAMN02745208_00255

573. 4-aminobutanal:NAD+ 1-oxidoreductase
   4-Aminobutanal [cytoplasm] + H2O [cytoplasm] + NAD [cytoplasm] + 0.0608854 prot-A0A8B4BWS1 [unknownCompartment3] → GABA [cytoplasm] + H+ [cytoplasm] + NADH [cytoplasm]
   Genes: SAMN02745208_02379

574. RXN-14209
   4-Aminobutanal [cytoplasm] + H2O [cytoplasm] + NADP [cytoplasm] + 0.104009 prot-A0A8B4BTY1 [unknownCompartment3] → GABA [cytoplasm] + H+ [cytoplasm] + NADPH [cytoplasm]
   Genes: SAMN02745208_00509

575. 4-Hydroxy-L-glutamate:2-oxoglutarate aminotransferase (reversible)
   4-Hydroxy-2-oxoglutarate [cytoplasm] + L-Glutamate [cytoplasm] + 0.0178147 prot-A0A8B4BQM8 [unknownCompartment3] → 2-Oxoglutarate [cytoplasm] + 4-Hydroxy-L-glutamate [cytoplasm]
   Genes: SAMN02745208_00304

576. 4-Hydroxy-L-glutamate:2-oxoglutarate aminotransferase
   2-Oxoglutarate [cytoplasm] + 4-Hydroxy-L-glutamate [cytoplasm] + 0.0374491 prot-A0A8B4BZL2 [unknownCompartment3] → 4-Hydroxy-2-oxoglutarate [cytoplasm] + L-Glutamate [cytoplasm]
   Genes: SAMN02745208_02424

577. 4-Hydroxy-2-oxoglutarate glyoxylate-lyase
   4-Hydroxy-2-oxoglutarate [cytoplasm] + 0.292375 prot-A0A8B4BVD2 [unknownCompartment3] → Glyoxylate [cytoplasm] + Pyruvate [cytoplasm]
   Genes: SAMN02745208_02108

578. 4-Hydroxy-2-oxoglutarate glyoxylate-lyase (reversible)
   Glyoxylate [cytoplasm] + Pyruvate [cytoplasm] + 0.0445841 prot-A0A8B4BVD2 [unknownCompartment3] → 4-Hydroxy-2-oxoglutarate [cytoplasm]
   Genes: SAMN02745208_02108

579. Glyoxylate reductase (NADP) (reversible)
   Glyoxylate [cytoplasm] + H+ [cytoplasm] + NADPH [cytoplasm] + 1.31871e-05 prot-A0A8B4BSM4 [unknownCompartment3] → Glycolate [cytoplasm] + NADP [cytoplasm]
   Genes: SAMN02745208_00988

580. (S)-2-Hydroxy-acid:oxygen 2-oxidoreductase
   Glycolate [cytoplasm] + O2 [cytoplasm] + 0.442904 prot-A0A8B4BRW1 [unknownCompartment3] + 0.450792 prot-A0A8B4BUS8 [unknownCompartment3] → Glyoxylate [cytoplasm] + H2O2 [cytoplasm]
   Genes: SAMN02745208_00786 and SAMN02745208_00787

581. glycolaldehyde:NAD+ oxidoreductase (reversible)
   Glycolate [cytoplasm] + H+ [cytoplasm] + NADH [cytoplasm] + 0.155287 prot_standard [unknownCompartment3] → Glycolaldehyde [cytoplasm] + H2O [cytoplasm] + NAD [cytoplasm]

582. glycolaldehyde:NAD+ oxidoreductase
   Glycolaldehyde [cytoplasm] + H2O [cytoplasm] + NAD [cytoplasm] + 0.155287 prot_standard [unknownCompartment3] → Glycolate [cytoplasm] + H+ [cytoplasm] + NADH [cytoplasm]

583. Glyoxylate reductase (NADP)
   Glycolate [cytoplasm] + NADP [cytoplasm] + 1.31871e-05 prot-A0A8B4BSM4 [unknownCompartment3] → Glyoxylate [cytoplasm] + H+ [cytoplasm] + NADPH [cytoplasm]
   Genes: SAMN02745208_00988

584. pyruvate:pyruvate acetaldehydetransferase (decarboxylating);
   2 Pyruvate [cytoplasm] + 0.0873646 prot-A0A8B4BRA2 [unknownCompartment3] + 0.284481 prot-A0A8B4BTC7 [unknownCompartment3] + 0.282172 prot-A0A8B4BY59 [unknownCompartment3] → (S)-2-Acetolactate [cytoplasm] + CO2 [cytoplasm]
   Genes: SAMN02745208_00708 and SAMN02745208_02796 and SAMN02745208_00709

585. 2-Acetolactate carboxy-lyase
   (S)-2-Acetolactate [cytoplasm] + 0.116498 prot-A0A8B4BX26 [unknownCompartment3] → Acetoin [cytoplasm] + CO2 [cytoplasm]
   Genes: SAMN02745208_02795

586. (R,R)-Butane-2,3-diol:NAD+ oxidoreductase (reversible)
   Acetoin [cytoplasm] + H+ [cytoplasm] + NADH [cytoplasm] + 0.0486801 prot-A0A8B4C0P0 [unknownCompartment3] → 2-3-Butanediol [cytoplasm] + NAD [cytoplasm]
   Genes: SAMN02745208_02821

587. (R,R)-Butane-2,3-diol:NAD+ oxidoreductase
   2-3-Butanediol [cytoplasm] + NAD [cytoplasm] + 0.0470574 prot-A0A8B4C0P0 [unknownCompartment3] → Acetoin [cytoplasm] + H+ [cytoplasm] + NADH [cytoplasm]
   Genes: SAMN02745208_02821

588. acetoin dehydrogenase
   Acetoin [cytoplasm] + CoA [cytoplasm] + NAD [cytoplasm] + 0.231294 prot-A0A8B4BU27 [unknownCompartment3] → Acetaldehyde [cytoplasm] + Acetyl-CoA [cytoplasm] + H+ [cytoplasm] + NADH [cytoplasm]
   Genes: SAMN02745208_01570

589. acetoin dehydrogenase
   Acetoin [cytoplasm] + CoA [cytoplasm] + NAD [cytoplasm] + 0.727006 prot-A0A8B4BTI3 [unknownCompartment3] → Acetaldehyde [cytoplasm] + Acetyl-CoA [cytoplasm] + H+ [cytoplasm] + NADH [cytoplasm]
   Genes: SAMN02745208_01511

590. (S)-2-Acetolactate methylmutase
   (S)-2-Acetolactate [cytoplasm] + 7.48413 prot-A0A8B4BU23 [unknownCompartment3] → 2-Oxo-3-hydroxyisovalerate [cytoplasm]
   Genes: SAMN02745208_00707

591. (R)-2,3-Dihydroxy-3-methylbutanoate:NADP+ oxidoreductase (reversible)
   2-Oxo-3-hydroxyisovalerate [cytoplasm] + H+ [cytoplasm] + NADPH [cytoplasm] + 10.6916 prot-A0A8B4BU23 [unknownCompartment3] → 2-3-Dihydroxy-isovalerate [cytoplasm] + NADP [cytoplasm]
   Genes: SAMN02745208_00707

592. (R)-2,3-Dihydroxy-3-methylbutanoate:NADP+ oxidoreductase
   2-3-Dihydroxy-isovalerate [cytoplasm] + NADP [cytoplasm] + 0.133816 prot-A0A8B4BU23 [unknownCompartment3] → 2-Oxo-3-hydroxyisovalerate [cytoplasm] + H+ [cytoplasm] + NADPH [cytoplasm]
   Genes: SAMN02745208_00707

593. (S)-2-Acetolactate methylmutase (reversible)
   2-Oxo-3-hydroxyisovalerate [cytoplasm] + 0.133816 prot-A0A8B4BU23 [unknownCompartment3] → (S)-2-Acetolactate [cytoplasm]
   Genes: SAMN02745208_00707

594. 2,3-Dihydroxy-3-methylbutanoate:NADP+ oxidoreductase (isomerizing)
   (S)-2-Acetolactate [cytoplasm] + H+ [cytoplasm] + NADPH [cytoplasm] + 7.48413 prot-A0A8B4BU23 [unknownCompartment3] → 2-3-Dihydroxy-isovalerate [cytoplasm] + NADP [cytoplasm]
   Genes: SAMN02745208_00707

595. 2,3-Dihydroxy-3-methylbutanoate hydro-lyase
   2-3-Dihydroxy-isovalerate [cytoplasm] + 0.223014 prot-A0A8B4BS03 [unknownCompartment3] → 3-Methyl-2-oxobutanoate [cytoplasm] + H2O [cytoplasm]
   Genes: SAMN02745208_00711

596. L-Valine:NAD+ oxidoreductase(deaminating) (reversible)
   3-Methyl-2-oxobutanoate [cytoplasm] + H+ [cytoplasm] + NADH [cytoplasm] + NH3 [cytoplasm] + 0.03988 prot-A0A8B4BVY9 [unknownCompartment3] → H2O [cytoplasm] + L-Valine [cytoplasm] + NAD [cytoplasm]
   Genes: SAMN02745208_01512

597. L-Valine:NAD+ oxidoreductase(deaminating)
   H2O [cytoplasm] + L-Valine [cytoplasm] + NAD [cytoplasm] + 0.03988 prot-A0A8B4BVY9 [unknownCompartment3] → 3-Methyl-2-oxobutanoate [cytoplasm] + H+ [cytoplasm] + NADH [cytoplasm] + NH3 [cytoplasm]
   Genes: SAMN02745208_01512

598. L-Valine:2-oxoglutarate aminotransferase (reversible)
   3-Methyl-2-oxobutanoate [cytoplasm] + L-Glutamate [cytoplasm] + 0.0103217 prot-A0A8B4BUZ6 [unknownCompartment3] → 2-Oxoglutarate [cytoplasm] + L-Valine [cytoplasm]
   Genes: SAMN02745208_02032

599. 4-Hydroxy-L-glutamate:2-oxoglutarate aminotransferase
   2-Oxoglutarate [cytoplasm] + 4-Hydroxy-L-glutamate [cytoplasm] + 0.0370678 prot-A0A8B4BQM8 [unknownCompartment3] → 4-Hydroxy-2-oxoglutarate [cytoplasm] + L-Glutamate [cytoplasm]
   Genes: SAMN02745208_00304

600. 5-Amino-2-oxopentanoate:2-oxoglutarate aminotransferase
   Imidazole-acetol-phosphate [cytoplasm] + L-Glutamate [cytoplasm] + 0.00368038 prot-A0A8B4BQI5 [unknownCompartment3] → 2-Oxoglutarate [cytoplasm] + L-Histidinol-phosphate [cytoplasm]
   Genes: SAMN02745208_00331

601. 5-Amino-2-oxopentanoate:2-oxoglutarate aminotransferase (reversible)
   2-Oxoglutarate [cytoplasm] + L-Histidinol-phosphate [cytoplasm] + 0.00368038 prot-A0A8B4BQI5 [unknownCompartment3] → Imidazole-acetol-phosphate [cytoplasm] + L-Glutamate [cytoplasm]
   Genes: SAMN02745208_00331

602. L-Phenylalanine:2-oxoglutarate aminotransferase (reversible)
   L-Glutamate [cytoplasm] + Phenylpyruvate [cytoplasm] + 0.0179979 prot-A0A8B4BZL2 [unknownCompartment3] → 2-Oxoglutarate [cytoplasm] + L-Phenylalanine [cytoplasm]
   Genes: SAMN02745208_02424

603. L-Phenylalanine:2-oxoglutarate aminotransferase
   2-Oxoglutarate [cytoplasm] + L-Phenylalanine [cytoplasm] + 0.0374491 prot-A0A8B4BZL2 [unknownCompartment3] → L-Glutamate [cytoplasm] + Phenylpyruvate [cytoplasm]
   Genes: SAMN02745208_02424

604. L-Phenylalanine:2-oxoglutarate aminotransferase (reversible)
   L-Glutamate [cytoplasm] + Phenylpyruvate [cytoplasm] + 0.0178147 prot-A0A8B4BQM8 [unknownCompartment3] → 2-Oxoglutarate [cytoplasm] + L-Phenylalanine [cytoplasm]
   Genes: SAMN02745208_00304

605. L-Phenylalanine:2-oxoglutarate aminotransferase
   2-Oxoglutarate [cytoplasm] + L-Phenylalanine [cytoplasm] + 0.0370678 prot-A0A8B4BQM8 [unknownCompartment3] → L-Glutamate [cytoplasm] + Phenylpyruvate [cytoplasm]
   Genes: SAMN02745208_00304

606. L-Phenylalanine:2-oxoglutarate aminotransferase (reversible)
   L-Glutamate [cytoplasm] + Phenylpyruvate [cytoplasm] + 0.0170286 prot-A0A8B4BQI5 [unknownCompartment3] → 2-Oxoglutarate [cytoplasm] + L-Phenylalanine [cytoplasm]
   Genes: SAMN02745208_00331

607. L-Phenylalanine:2-oxoglutarate aminotransferase
   2-Oxoglutarate [cytoplasm] + L-Phenylalanine [cytoplasm] + 0.0354322 prot-A0A8B4BQI5 [unknownCompartment3] → L-Glutamate [cytoplasm] + Phenylpyruvate [cytoplasm]
   Genes: SAMN02745208_00331

608. L-Tyrosine:2-oxoglutarate aminotransferase (reversible)
   4-Hydroxyphenylpyruvate [cytoplasm] + L-Glutamate [cytoplasm] + 0.0179979 prot-A0A8B4BZL2 [unknownCompartment3] → 2-Oxoglutarate [cytoplasm] + L-Tyrosine [cytoplasm]
   Genes: SAMN02745208_02424

609. L-Tyrosine:2-oxoglutarate aminotransferase
   2-Oxoglutarate [cytoplasm] + L-Tyrosine [cytoplasm] + 0.00388987 prot-A0A8B4BZL2 [unknownCompartment3] → 4-Hydroxyphenylpyruvate [cytoplasm] + L-Glutamate [cytoplasm]
   Genes: SAMN02745208_02424

610. L-Tyrosine:2-oxoglutarate aminotransferase (reversible)
   4-Hydroxyphenylpyruvate [cytoplasm] + L-Glutamate [cytoplasm] + 0.0178147 prot-A0A8B4BQM8 [unknownCompartment3] → 2-Oxoglutarate [cytoplasm] + L-Tyrosine [cytoplasm]
   Genes: SAMN02745208_00304

611. L-Tyrosine:2-oxoglutarate aminotransferase
   2-Oxoglutarate [cytoplasm] + L-Tyrosine [cytoplasm] + 0.00385027 prot-A0A8B4BQM8 [unknownCompartment3] → 4-Hydroxyphenylpyruvate [cytoplasm] + L-Glutamate [cytoplasm]
   Genes: SAMN02745208_00304

612. L-Tyrosine:2-oxoglutarate aminotransferase (reversible)
   4-Hydroxyphenylpyruvate [cytoplasm] + L-Glutamate [cytoplasm] + 0.0170286 prot-A0A8B4BQI5 [unknownCompartment3] → 2-Oxoglutarate [cytoplasm] + L-Tyrosine [cytoplasm]
   Genes: SAMN02745208_00331

613. L-Tyrosine:2-oxoglutarate aminotransferase
   2-Oxoglutarate [cytoplasm] + L-Tyrosine [cytoplasm] + 0.00368038 prot-A0A8B4BQI5 [unknownCompartment3] → 4-Hydroxyphenylpyruvate [cytoplasm] + L-Glutamate [cytoplasm]
   Genes: SAMN02745208_00331

614. D-Alanine:2-oxoglutarate aminotransferase
   L-Glutamate [cytoplasm] + Pyruvate [cytoplasm] + 0.0259526 prot-A0A8B4BS58 [unknownCompartment3] → 2-Oxoglutarate [cytoplasm] + L-Alanine [cytoplasm]
   Genes: SAMN02745208_00226

615. D-Alanine:2-oxoglutarate aminotransferase (reversible)
   2-Oxoglutarate [cytoplasm] + L-Alanine [cytoplasm] + 0.033938 prot-A0A8B4BS58 [unknownCompartment3] → L-Glutamate [cytoplasm] + Pyruvate [cytoplasm]
   Genes: SAMN02745208_00226

616. Tetrahydrofolate:L-glutamate gamma-ligase (ADP-forming)
   ATP [cytoplasm] + L-Glutamate [cytoplasm] + Tetrahydrofolate [cytoplasm] + 6.85097 prot-A0A8B4BTX3 [unknownCompartment3] → ADP [cytoplasm] + Phosphate [cytoplasm] + THF-L-glutamate [cytoplasm]
   Genes: SAMN02745208_01615

617. 7,8-dihydropteroate:L-glutamate ligase (ADP-forming)
   ATP [cytoplasm] + Dihydropteroate [cytoplasm] + L-Glutamate [cytoplasm] + 6.85097 prot-A0A8B4BTX3 [unknownCompartment3] → ADP [cytoplasm] + Dihydrofolate [cytoplasm] + Phosphate [cytoplasm]
   Genes: SAMN02745208_01615

618. 5,6,7,8-Tetrahydrofolate:NADP+ oxidoreductase (reversible)
   Dihydrofolate [cytoplasm] + H+ [cytoplasm] + NADPH [cytoplasm] + 0.0237143 prot-A0A8B4BRN4 [unknownCompartment3] → NADP [cytoplasm] + Tetrahydrofolate [cytoplasm]
   Genes: SAMN02745208_00024

619. Formate:tetrahydrofolate ligase (ADP-forming)
   ATP [cytoplasm] + Formate [cytoplasm] + Tetrahydrofolate [cytoplasm] + 2.75589 prot-A0A8B4BPB0 [unknownCompartment3] → 10-Formyl-THF [cytoplasm] + ADP [cytoplasm] + Phosphate [cytoplasm]
   Genes: SAMN02745208_00031

620. glycine synthase
   Glycine [cytoplasm] + NAD [cytoplasm] + Tetrahydrofolate [cytoplasm] + 0.663596 prot-A0A8B4BRE6 [unknownCompartment3] + 0.543022 prot-A0A8B4BSB3 [unknownCompartment3] + 0.717783 prot-A0A8B4BT04 [unknownCompartment3] + 0.659516 prot-A0A8B4BTI3 [unknownCompartment3] + 0.646225 prot-A0A8B4BTR5 [unknownCompartment3] + 0.650598 prot-A0A8B4BUD1 [unknownCompartment3] + 0.187467 prot-A0A8B4BX27 [unknownCompartment3] → 5-10-Methylenetetrahydrofolate [cytoplasm] + CO2 [cytoplasm] + H+ [cytoplasm] + NADH [cytoplasm] + NH3 [cytoplasm]
   Genes: SAMN02745208_01154 and SAMN02745208_01155 and SAMN02745208_01573 and SAMN02745208_01511 and SAMN02745208_00426 and SAMN02745208_01153 and SAMN02745208_01981

621. 5,10-Methylenetetrahydrofolate:glycine hydroxymethyltransferase
   5-10-Methylenetetrahydrofolate [cytoplasm] + Glycine [cytoplasm] + H2O [cytoplasm] + 2.52617 prot-A0A8B4BX43 [unknownCompartment3] → L-Serine [cytoplasm] + Tetrahydrofolate [cytoplasm]
   Genes: SAMN02745208_02001

622. L-serine ammonia-lyase
   L-Serine [cytoplasm] + 0.0145745 prot-A0A8B4BUZ8 [unknownCompartment3] + 0.0112844 prot-A0A8B4BVF3 [unknownCompartment3] → NH3 [cytoplasm] + Pyruvate [cytoplasm]
   Genes: SAMN02745208_01884 and SAMN02745208_01885

623. pyruvate:2-oxobutanoate acetaldehydetransferase (decarboxylating
   2-Oxobutyrate [cytoplasm] + Pyruvate [cytoplasm] + 0.0436823 prot-A0A8B4BRA2 [unknownCompartment3] + 0.142241 prot-A0A8B4BTC7 [unknownCompartment3] + 0.141086 prot-A0A8B4BY59 [unknownCompartment3] → 2-Aceto-2-hydroxybutanoate [cytoplasm] + CO2 [cytoplasm]
   Genes: SAMN02745208_00708 and SAMN02745208_02796 and SAMN02745208_00709

624. (S)-2-Aceto-2-hydroxybutanoate:NADP+ oxidoreductase (isomerizing)
   2-Aceto-2-hydroxybutanoate [cytoplasm] + 24.0481 prot-A0A8B4BU23 [unknownCompartment3] → (R)-3-Hydroxy-3-methyl-2-oxopentanoate [cytoplasm]
   Genes: SAMN02745208_00707

625. (R)-2,3-Dihydroxy-3-methylpentanoate:NADP+ oxidoreductase (reversible)
   (R)-3-Hydroxy-3-methyl-2-oxopentanoate [cytoplasm] + H+ [cytoplasm] + NADPH [cytoplasm] + 10.6916 prot-A0A8B4BU23 [unknownCompartment3] → 2-3-Dihydroxy-3-methylvalerate [cytoplasm] + NADP [cytoplasm]
   Genes: SAMN02745208_00707

626. (R)-2,3-Dihydroxy-3-methylpentanoate:NADP+ oxidoreductase
   2-3-Dihydroxy-3-methylvalerate [cytoplasm] + NADP [cytoplasm] + 0.133816 prot-A0A8B4BU23 [unknownCompartment3] → (R)-3-Hydroxy-3-methyl-2-oxopentanoate [cytoplasm] + H+ [cytoplasm] + NADPH [cytoplasm]
   Genes: SAMN02745208_00707

627. (S)-2-Aceto-2-hydroxybutanoate:NADP+ oxidoreductase (isomerizing) (reversible)
   (R)-3-Hydroxy-3-methyl-2-oxopentanoate [cytoplasm] + 26.1161 prot-A0A8B4BU23 [unknownCompartment3] → 2-Aceto-2-hydroxybutanoate [cytoplasm]
   Genes: SAMN02745208_00707

628. (R)-2,3-Dihydroxy-3-methylpentanoate hydro-lyase
   2-3-Dihydroxy-3-methylvalerate [cytoplasm] + 0.223014 prot-A0A8B4BS03 [unknownCompartment3] → 3MOP [cytoplasm] + H2O [cytoplasm]
   Genes: SAMN02745208_00711

629. L-aspartate-4-semialdehyde hydro-lyase [adding pyruvate and cyclizing
   L-Aspartic-4-semialdehyde [cytoplasm] + Pyruvate [cytoplasm] + 0.018368 prot-A0A8B4BRS9 [unknownCompartment3] → 4-Hydroxy-tetrahydrodipicolinate [cytoplasm] + H2O [cytoplasm]
   Genes: SAMN02745208_00075

630. 2,3,4,5-tetrahydrodipicolinate:NAD+ 4-oxidoreductase
   4-Hydroxy-tetrahydrodipicolinate [cytoplasm] + H+ [cytoplasm] + NADH [cytoplasm] + 0.385 prot-A0A8B4BQN9 [unknownCompartment3] → H2O [cytoplasm] + NAD [cytoplasm] + tetrahydrodipicolinate [cytoplasm]
   Genes: SAMN02745208_00315

631. 4-hydroxy-tetrahydrodipicolinate reductase
   4-Hydroxy-tetrahydrodipicolinate [cytoplasm] + H+ [cytoplasm] + NADPH [cytoplasm] + 0.475588 prot-A0A8B4BQN9 [unknownCompartment3] → H2O [cytoplasm] + NADP [cytoplasm] + tetrahydrodipicolinate [cytoplasm]
   Genes: SAMN02745208_00315

632. 1-Deoxy-D-xylulose-5-phosphate pyruvate-lyase (carboxylating)
   Glyceraldehyde3-phosphate [cytoplasm] + Pyruvate [cytoplasm] + 0.723259 prot-A0A8B4BVZ5 [unknownCompartment3] → 1-deoxy-D-xylulose5-phosphate [cytoplasm] + CO2 [cytoplasm]
   Genes: SAMN02745208_01522

633. 1-Deoxy-D-xylulose-5-phosphate isomeroreductase (reversible)
   1-deoxy-D-xylulose5-phosphate [cytoplasm] + H+ [cytoplasm] + NADPH [cytoplasm] + 2.12035 prot-A0A8B4BQ78 [unknownCompartment3] → 2-C-methyl-D-erythritol4-phosphate [cytoplasm] + NADP [cytoplasm]
   Genes: SAMN02745208_00097

634. CTP: 2-C-Methyl-D-erythritol 4-phosphate cytidylyltransferase
   2-C-methyl-D-erythritol4-phosphate [cytoplasm] + CTP [cytoplasm] + 0.12539 prot-A0A8B4BYL5 [unknownCompartment3] → 4-cytidine5-diphospho-2-C-methyl-D-erythritol [cytoplasm] + PPi [cytoplasm]
   Genes: SAMN02745208_02546

635. CTP: 2-C-Methyl-D-erythritol 4-phosphate cytidylyltransferase (reversible)
   4-cytidine5-diphospho-2-C-methyl-D-erythritol [cytoplasm] + PPi [cytoplasm] + 0.12539 prot-A0A8B4BYL5 [unknownCompartment3] → 2-C-methyl-D-erythritol4-phosphate [cytoplasm] + CTP [cytoplasm]
   Genes: SAMN02745208_02546

636. 1-Deoxy-D-xylulose-5-phosphate isomeroreductase
   2-C-methyl-D-erythritol4-phosphate [cytoplasm] + NADP [cytoplasm] + 0.306893 prot-A0A8B4BQ78 [unknownCompartment3] → 1-deoxy-D-xylulose5-phosphate [cytoplasm] + H+ [cytoplasm] + NADPH [cytoplasm]
   Genes: SAMN02745208_00097

637. ATP:nucleoside-diphosphate phosphatransferase (reversible)
   ADP [cytoplasm] + CTP [cytoplasm] + 0.0201516 prot-A0A8B4BQQ2 [unknownCompartment3] → ATP [cytoplasm] + CDP [cytoplasm]
   Genes: SAMN02745208_00336

638. ATP:CMP phosphotransferase (reversible)
   ADP [cytoplasm] + CDP [cytoplasm] + 0.0655657 prot-A0A8B4BT32 [unknownCompartment3] → ATP [cytoplasm] + CMP [cytoplasm]
   Genes: SAMN02745208_00350

639. ATP:nucleoside-diphosphate phosphatransferase
   ATP [cytoplasm] + CDP [cytoplasm] + 0.0022133 prot-A0A8B4BQQ2 [unknownCompartment3] → ADP [cytoplasm] + CTP [cytoplasm]
   Genes: SAMN02745208_00336

640. Ribonucleotide reductase: CTP
   CTP [cytoplasm] + Thioredoxin [cytoplasm] + 649.528 prot-A0A8B4BXV7 [unknownCompartment3] → H2O [cytoplasm] + Thioredoxin-disulfide [cytoplasm] + dCTP [cytoplasm]
   Genes: SAMN02745208_02823

641. TRDR
   H+ [cytoplasm] + NADPH [cytoplasm] + Thioredoxin-disulfide [cytoplasm] + 0.285244 prot-A0A8B4BQD7 [unknownCompartment3] → NADP [cytoplasm] + Thioredoxin [cytoplasm]
   Genes: SAMN02745208_00562

642. adenosine 3,5-bisphosphate,sulfite:oxidized-thioredoxin oxidoreductase
   3-phosphoadenylylsulfate [cytoplasm] + Thioredoxin [cytoplasm] + 2.44143 prot-A0A0B5X5D8 [unknownCompartment3] → H+ [cytoplasm] + PAP [cytoplasm] + Sulfite [cytoplasm] + Thioredoxin-disulfide [cytoplasm]
   Genes: SAMN02745208_03044

643. adenosine-3',5'-bisphosphate 3'-phosphohydrolase
   H2O [cytoplasm] + PAP [cytoplasm] + 0.57279 prot-A0A8B4BVN6 [unknownCompartment3] → AMP [cytoplasm] + Phosphate [cytoplasm]
   Genes: SAMN02745208_02264

644. (2R)-phospho-3-sulfolactate synthase
   H+ [cytoplasm] + Phosphoenolpyruvate [cytoplasm] + Sulfite [cytoplasm] + 0.381598 prot-A0A8B4BU14 [unknownCompartment3] → (2R)-O-Phospho-3-sulfolactate [cytoplasm]
   Genes: SAMN02745208_01559

645. TRDR
   H+ [cytoplasm] + NADPH [cytoplasm] + Thioredoxin-disulfide [cytoplasm] + 0.284501 prot-A0A8B4BUB0 [unknownCompartment3] → NADP [cytoplasm] + Thioredoxin [cytoplasm]
   Genes: SAMN02745208_00620

646. adenosine 3,5-bisphosphate,sulfite:oxidized-thioredoxin oxidoreductase
   3-phosphoadenylylsulfate [cytoplasm] + Thioredoxin [cytoplasm] + 2.19849 prot-A0A8B4BW18 [unknownCompartment3] → H+ [cytoplasm] + PAP [cytoplasm] + Sulfite [cytoplasm] + Thioredoxin-disulfide [cytoplasm]
   Genes: SAMN02745208_01860

647. TRDR
   H+ [cytoplasm] + NADPH [cytoplasm] + Thioredoxin-disulfide [cytoplasm] + 0.30694 prot-A0A8B4BR71 [unknownCompartment3] → NADP [cytoplasm] + Thioredoxin [cytoplasm]
   Genes: SAMN02745208_00355

648. Ribonucleotide reductase: ADP
   ADP [cytoplasm] + Thioredoxin [cytoplasm] + 2.07862 prot-A0A8B4BSW8 [unknownCompartment3] → H2O [cytoplasm] + Thioredoxin-disulfide [cytoplasm] + dADP [cytoplasm]
   Genes: SAMN02745208_01158

649. TRDR
   H+ [cytoplasm] + NADPH [cytoplasm] + Thioredoxin-disulfide [cytoplasm] + 0.162262 prot-A0A8B4BYQ3 [unknownCompartment3] → NADP [cytoplasm] + Thioredoxin [cytoplasm]
   Genes: SAMN02745208_03065

650. Ribonucleotide reductase: ADP
   ADP [cytoplasm] + Thioredoxin [cytoplasm] + 1.83917 prot-A0A8B4BSZ0 [unknownCompartment3] → H2O [cytoplasm] + Thioredoxin-disulfide [cytoplasm] + dADP [cytoplasm]
   Genes: SAMN02745208_00969

651. ATP:nucleoside-diphosphate phosphatransferase
   ATP [cytoplasm] + dADP [cytoplasm] + 0.0022133 prot-A0A8B4BQQ2 [unknownCompartment3] → ADP [cytoplasm] + dATP [cytoplasm]
   Genes: SAMN02745208_00336

652. ATP:nucleoside-diphosphate phosphatransferase (reversible)
   ADP [cytoplasm] + dATP [cytoplasm] + 0.0022133 prot-A0A8B4BQQ2 [unknownCompartment3] → ATP [cytoplasm] + dADP [cytoplasm]
   Genes: SAMN02745208_00336

653. ATP:AMP phosphotransferase (reversible)
   ADP [cytoplasm] + dADP [cytoplasm] + 0.00853413 prot-A0A8B4BUX5 [unknownCompartment3] → ATP [cytoplasm] + dAMP [cytoplasm]
   Genes: SAMN02745208_01696

654. ATP:AMP phosphotransferase
   ATP [cytoplasm] + dAMP [cytoplasm] + 0.00759775 prot-A0A8B4BUX5 [unknownCompartment3] → ADP [cytoplasm] + dADP [cytoplasm]
   Genes: SAMN02745208_01696

655. dATP:cytidine 5-phosphotransferase
   Cytidine [cytoplasm] + dATP [cytoplasm] + 2.12856 prot-A0A8B4BUA5 [unknownCompartment3] → CMP [cytoplasm] + dADP [cytoplasm]
   Genes: SAMN02745208_00810

656. dATP:uridine 5-phosphotransferase
   Uridine [cytoplasm] + dATP [cytoplasm] + 2.12856 prot-A0A8B4BUA5 [unknownCompartment3] → UMP [cytoplasm] + dADP [cytoplasm]
   Genes: SAMN02745208_00810

657. Ribonucleotide reductase: ADP
   ADP [cytoplasm] + Thioredoxin [cytoplasm] + 0.861434 prot-A0A8B4BSK6 [unknownCompartment3] → H2O [cytoplasm] + Thioredoxin-disulfide [cytoplasm] + dADP [cytoplasm]
   Genes: SAMN02745208_00967

658. Ribonucleotide reductase: GDP
   GDP [cytoplasm] + Thioredoxin [cytoplasm] + 2.07862 prot-A0A8B4BSW8 [unknownCompartment3] → H2O [cytoplasm] + Thioredoxin-disulfide [cytoplasm] + dGDP [cytoplasm]
   Genes: SAMN02745208_01158

659. pyruvate kinase (reversible)
   ATP [cytoplasm] + dGDP [cytoplasm] + 0.0022133 prot-A0A8B4BQQ2 [unknownCompartment3] → ADP [cytoplasm] + dGTP [cytoplasm]
   Genes: SAMN02745208_00336

660. dGTP triphosphohydrolase
   H2O [cytoplasm] + dGTP [cytoplasm] + 0.00360292 prot-A0A8B4BVA2 [unknownCompartment3] → Deoxyguanosine [cytoplasm] + Triphosphate [cytoplasm]
   Genes: SAMN02745208_01832

661. dGTP triphosphohydrolase (reversible)
   Deoxyguanosine [cytoplasm] + Triphosphate [cytoplasm] + 0.00360292 prot-A0A8B4BVA2 [unknownCompartment3] → H2O [cytoplasm] + dGTP [cytoplasm]
   Genes: SAMN02745208_01832

662. pyruvate kinase
   ADP [cytoplasm] + dGTP [cytoplasm] + 0.0022133 prot-A0A8B4BQQ2 [unknownCompartment3] → ATP [cytoplasm] + dGDP [cytoplasm]
   Genes: SAMN02745208_00336

663. ATP:(d)GMP phosphotransferase (reversible)
   ADP [cytoplasm] + dGDP [cytoplasm] + 19.155 prot-A0A8B4BVN9 [unknownCompartment3] → ATP [cytoplasm] + dGMP [cytoplasm]
   Genes: SAMN02745208_02225

664. ATP:(d)GMP phosphotransferase
   ATP [cytoplasm] + dGMP [cytoplasm] + 0.0127963 prot-A0A8B4BVN9 [unknownCompartment3] → ADP [cytoplasm] + dGDP [cytoplasm]
   Genes: SAMN02745208_02225

665. dGTP:uridine 5-phosphotransferase
   Uridine [cytoplasm] + dGTP [cytoplasm] + 2.12856 prot-A0A8B4BUA5 [unknownCompartment3] → UMP [cytoplasm] + dGDP [cytoplasm]
   Genes: SAMN02745208_00810

666. dGTP:cytidine 5-phosphotransferase
   Cytidine [cytoplasm] + dGTP [cytoplasm] + 2.12856 prot-A0A8B4BUA5 [unknownCompartment3] → CMP [cytoplasm] + dGDP [cytoplasm]
   Genes: SAMN02745208_00810

667. ATP:deoxyguanosine 5-phosphotransferase
   ATP [cytoplasm] + Deoxyguanosine [cytoplasm] + 2.3087 prot-A0A8B4BYI4 [unknownCompartment3] → ADP [cytoplasm] + dGMP [cytoplasm]
   Genes: SAMN02745208_02510

668. Deoxyguanosine:orthophosphate ribosyltransferase
   Deoxyguanosine [cytoplasm] + Phosphate [cytoplasm] + 0.062187 prot-A0A8B4BTH8 [unknownCompartment3] → Guanine [cytoplasm] + deoxyribose-1-phosphate [cytoplasm]
   Genes: SAMN02745208_01178

669. GMP:pyrophosphate phosphoribosyltransferase
   Guanine [cytoplasm] + PRPP [cytoplasm] + 0.0510987 prot-A0A8B4BRZ3 [unknownCompartment3] → GMP [cytoplasm] + PPi [cytoplasm]
   Genes: SAMN02745208_01007